Glycerolipid metabolism in Hyphomonas polymorpha PS728
Subsystem of 1280954.3 (emmamglass/ProbioticsAndWomensHealth), a genome-scale metabolic model of Hyphomonas polymorpha PS728. It holds 9 reactions and 16 genes.
The model file names no subsystems; reactions are grouped by the subsystem or pathway that their identifiers have in BiGG, VMH, KEGG or MetaCyc, so a group may be only a fragment of its pathway.
Gene identifiers with a prefix, such as nmu:Nmul_A0405, appear to be sequence matches in KEGG and can belong to other species.

1. ATP:1,2-diacylglycerol 3-phosphotransferase (rxn06139_c), EC 2.7.1.107
   1,2-Diacyl-sn-glycerol + ATP <-> ADP + 1,2-diacyl-sn-glycerol 3-phosphate + H+  (cytosol)
   Genes: nmu:Nmul_A0405 or bcn:Bcen_1660

2. UDPglucose:1,2-diacylglycerol 3-D-glucosyltransferase (rxn06219_c), EC 2.4.1.157, 2.4.1.336
   UDP-glucose + 1,2-Diacyl-sn-glycerol <-> Glcbeta1->3acyl2Gro + UDP  (cytosol)
   Genes: hyj:FHG12_08625 or scs:Sta7437_3608 or mdh:AYM39_08750

3. Diglucosyl diacylglycerol synthase (rxn06671_c), EC 2.4.1.-, 2.4.1.315
   UDP-glucose + Glcbeta1->3acyl2Gro <-> Diglucosyl-diacylglycerol + UDP  (cytosol)
   Genes: mdh:AYM39_08750

4. D-Glyceraldehyde:Nad+ Oxidoreductase (rxn32139_c), EC 1.2.1.3
   D-Glyceraldehyde + H2O + NAD -> NADH + 2 H+ + Glycerate  (cytosol)
   Genes: lil:LA_0869 or met:M446_3186 or hne:HNE_3109

5. Diacylglycerol Acylhydrolase (rxn15536_c), EC 3.1.1.3, 3.1.1.79
   H2O + 1,2-Diacyl-sn-glycerol <-> Carboxylic acid + H+ + Glyceride  (cytosol)
   Genes: roa:Pd630_LPD03039

6. Monoacylglycerol Acylhydrolase (rxn15667_c), EC 3.1.1.23, 3.1.1.79
   Glyceride + H2O <-> Carboxylic acid + H+ + Glycerol  (cytosol)
   Genes: glj:GKIL_2222 or dab:AUC44_09205 or hba:Hbal_2134 or ati:AL072_16780

7. ATP:glycerol 3-phosphotransferase (rxn00615_c), EC 2.7.1.30
   Glycerol + ATP <-> Glycerol-3-phosphate + ADP + H+  (cytosol)
   Genes: hne:HNE_1335

8. Sn-Glycerol-3-Phosphate Phosphohydrolase (rxn00610_c), EC 3.1.3.21
   Glycerol-3-phosphate + H2O -> Glycerol + Phosphate  (cytosol)
   Genes: rrf:F11_09235 or hae:halTADL_1951

9. Triacylglycerol acylhydrolase (rxn15315_c), EC 3.1.1.3
   Triglyceride + H2O <-> 1,2-Diacyl-sn-glycerol + H+ + Fatty acid  (cytosol)
   Genes: roa:Pd630_LPD03039